Propanoate metabolism in Salmonella enterica subsp enterica serovar Enteritidis str 561362 1 1
Subsystem of AGORA2 Salmonella enterica subsp enterica serovar Enteritidis str 561362 1 1, a genome-scale metabolic model of Salmonella enterica subsp enterica serovar Enteritidis str 561362 1 1, version 2.01. It holds 11 reactions and 17 genes.

1. S Propane 1 2 diol dehydratase (12PPDSDH), EC 4.2.1.28
   (S)-propane-1,2-diol -> H2O + Propanal  (cytosol)
   Genes: SEEE6211_RS29880 or SEEE6211_RS29890 or SEEE6211_RS29885

2. Acetoacetyl Coenzyme A:Acetate Coa-Transferase (AACOAT), EC 6.2.1.16
   Acetoacetate + ATP + CoA -> Acetoacetyl-CoA + AMP + Diphosphate  (cytosol)
   Genes: unknown gene and SEEE6211_RS33820

3. 2-Oxobutanoate formate lyase (OBTFL), EC 2.3.1.54
   2-Oxobutanoate + CoA -> Formate + Propanoyl-CoA  (cytosol)
   Genes: (SEEE6211_RS24525 or SEEE6211_RS36905 or SEEE6211_RS33120 or SEEE6211_RS43615) or SEEE6211_RS36905

4. 2-Methylcitrate Synthase (MCITS), EC 2.3.3.5
   H2O + Oxaloacetate + Propanoyl-CoA -> 2-methylcitrate(3-) + CoA + H+  (cytosol)
   Genes: SEEE6211_RS45990

5. 2-methylcitrate dehydratase (MCITD), EC 4.2.1.79
   2-methylcitrate(3-) -> (Z)-but-2-ene-1,2,3-tricarboxylate + H2O  (cytosol)
   Genes: SEEE6211_RS45985

6. 2-methylisocitrate dehydratase (MICITD), EC 4.2.1.99
   (Z)-but-2-ene-1,2,3-tricarboxylate + H2O -> (2S,3R)-3-hydroxybutane-1,2,3-tricarboxylate  (cytosol)

7. methylisocitrate lyase (MCITL2), EC 4.1.3.30
   (2S,3R)-3-hydroxybutane-1,2,3-tricarboxylate <-> Pyruvate + Succinate  (cytosol)
   Genes: SEEE6211_RS45995

8. Phosphate acetyltransferase (PTA2), EC 2.3.1.8
   phosphate + Propanoyl-CoA -> CoA + Propanoyl phosphate  (cytosol)
   Genes: SEEE6211_RS31105

9. Propionate kinase (PPAKr), EC 2.7.2.1
   ADP + Propanoyl phosphate <-> ATP + Propionate  (cytosol)
   Genes: (SEEE6211_RS31100 or SEEE6211_RS36910) or SEEE6211_RS36910 or SEEE6211_RS29965

10. Acetate Coenzyme A Ligase (ADP-Forming) (ACCOAL), EC 6.2.1.13
   ATP + CoA + Propionate -> ADP + phosphate + Propanoyl-CoA  (cytosol)
   Genes: SEEE6211_RS27115 and SEEE6211_RS45980

11. Acetyl Coenzyme A Synthase (Propionate) (ACS2), EC 6.2.1.17
   ATP + CoA + Propionate -> AMP + Propanoyl-CoA + Diphosphate  (cytosol)
   Genes: SEEE6211_RS45980

Genes: SEEE6211_RS29880, SEEE6211_RS29890, SEEE6211_RS29885, SEEE6211_RS33820, SEEE6211_RS27115, SEEE6211_RS45980, SEEE6211_RS45985, SEEE6211_RS45995, SEEE6211_RS45990, SEEE6211_RS24525, SEEE6211_RS36905, SEEE6211_RS33120, SEEE6211_RS43615, SEEE6211_RS31100, SEEE6211_RS36910, SEEE6211_RS29965, SEEE6211_RS31105